MDAMB_231 (SysBioChalmers/EnzymeConstrained_humanModels): Transport reactions (part 7 of 10)
Organism: Homo sapiens
1830 reactions and 348 genes.

1042. HMR_5296
   methanol [cytosol] <-> methanol [extracellular]

1043. HMR_5303
   ATP [cytosol] <-> ATP [extracellular]
   Evidence: PMID 10913128, 11147574, 11557556, 12269403, 14613890, 15210701, 15958381, 17124168, 179827, 18697206, 3031070, 3244197, 9305892

1044. HMR_5328
   aspartate [extracellular] + Na+ [extracellular] -> aspartate [cytosol] + Na+ [cytosol]
   Genes: SLC1A3 or SLC1A1 or SLC25A20
   Evidence: PMID 10823827

1045. HMR_5413
   H+ [extracellular] + Pi [extracellular] -> H+ [cytosol] + Pi [cytosol]
   Genes: SLC20A1 or SLC20A2

1046. HMR_5430
   H+ [cytosol] + Na+ [extracellular] -> H+ [extracellular] + Na+ [cytosol]
   Genes: SLC9A1 or SLC9A5

1047. HMR_5443
   ATP [cytosol] + glutathionyl-leukotriene C4 [cytosol] + H2O [cytosol] -> ADP [cytosol] + glutathionyl-leukotriene C4 [extracellular] + Pi [cytosol]
   Genes: ABCC5

1048. HMR_5444
   ATP [cytosol] + H2O [cytosol] + S-glutathionyl-2-4-dinitrobenzene [cytosol] -> ADP [cytosol] + Pi [cytosol] + S-glutathionyl-2-4-dinitrobenzene [extracellular]
   Genes: ABCC5

1049. HMR_5445
   ATP [cytosol] + H2O [cytosol] + S-glutathionyl-ethacrynic acid [cytosol] -> ADP [cytosol] + Pi [cytosol] + S-glutathionyl-ethacrynic acid [extracellular]
   Genes: ABCC5

1050. HMR_5446
   ATP [cytosol] + H2O [cytosol] + urate [cytosol] -> ADP [cytosol] + Pi [cytosol] + urate [extracellular]
   Genes: ABCC4
   Evidence: PMID 16586096

1051. HMR_5447
   aspartate [extracellular] + H+ [extracellular] + K+ [cytosol] + 3 Na+ [extracellular] -> aspartate [cytosol] + H+ [cytosol] + K+ [extracellular] + 3 Na+ [cytosol]
   Genes: SLC1A3 or SLC1A1
   Evidence: PMID 14530974

1052. HMR_5451
   2 Na+ [extracellular] + taurine [extracellular] -> 2 Na+ [cytosol] + taurine [cytosol]
   Genes: SLC6A6

1053. HMR_5996
   citrate [extracellular] + 3 Na+ [extracellular] -> citrate [cytosol] + 3 Na+ [cytosol]
   Genes: SLC7A6 or SLC13A3
   Evidence: PMID 12739168, 12915942

1054. HMR_6059
   H+ [extracellular] + thiamin [extracellular] -> H+ [cytosol] + thiamin [cytosol]
   Genes: SLC19A2
   Evidence: PMID 14770311

1055. Thiamine Transport in via Proton Antiport
   H+ [cytosol] + thiamin [extracellular] <-> H+ [extracellular] + thiamin [cytosol]
   Genes: SLC19A2

1056. HMR_6247
   prostaglandin F2alpha [extracellular] -> prostaglandin F2alpha [cytosol]
   Genes: SLC22A3
   Evidence: PMID 12883891, 12856180, 11023036, 1554704, 18021224, 4553030, 793184, 8725559, 8781017, 12739169

1057. HMR_6257
   reverse triiodthyronine [cytosol] <-> reverse triiodthyronine [extracellular]
   Genes: SLCO4A1
   Evidence: PMID 12883891, 12856180, 11023036, 1554704, 18021224, 4553030, 793184, 8725559, 8781017, 12739169

1058. HMR_6275
   ascorbate [extracellular] + 2 Na+ [extracellular] -> ascorbate [cytosol] + 2 Na+ [cytosol]
   Genes: SLC23A2
   Evidence: PMID 12845532

1059. HMR_6366
   deoxyguanosine [cytosol] <-> deoxyguanosine [extracellular]
   Genes: SLC29A1 or SLC29A2
   Evidence: PMID 12838422, 12006583, 14747464, 16595656, 17187757, 17279066, 7479738

1060. HMR_6367
   deoxyadenosine [cytosol] <-> deoxyadenosine [extracellular]
   Genes: SLC29A1 or SLC29A2
   Evidence: PMID 12838422, 12006583, 14747464, 16595656, 17187757, 17279066, 7479738

1061. HMR_6368
   deoxycytidine [cytosol] <-> deoxycytidine [extracellular]
   Genes: SLC29A1 or SLC29A2
   Evidence: PMID 12838422, 12006583, 14747464, 16595656, 17187757, 17279066, 7479738

1062. HMR_6369
   deoxyinosine [cytosol] -> deoxyinosine [extracellular]
   Genes: SLC29A1 or SLC29A2
   Evidence: PMID 12838422, 12006583, 14747464, 16595656, 17187757, 17279066, 7479738

1063. HMR_6406
   ATP [cytosol] + H2O [cytosol] + lipoic acid [extracellular] + 2 Na+ [extracellular] -> ADP [cytosol] + lipoic acid [cytosol] + 2 Na+ [cytosol] + Pi [cytosol]
   Genes: SLC5A6
   Evidence: PMID 16415531

1064. HMR_6424
   alpha-tocotrienol [cytosol] <-> alpha-tocotrienol [extracellular]

1065. HMR_6439
   gamma-tocotrienol [extracellular] -> gamma-tocotrienol [cytosol]

1066. HMR_6462
   gamma-tocopherol [cytosol] <-> gamma-tocopherol [extracellular]

1067. HMR_6474
   alpha-tocopherol [cytosol] <-> alpha-tocopherol [extracellular]
   Genes: NPC1L1 and SCARB1

1068. HMR_6512
   FAD [cytosol] <-> FAD [extracellular]
   Genes: MTREX or PHPT1 or MTMR1 or PLPP1 or TRNT1 or MTMR2 or SGPP1 or MTMR6 or PLPP2 or PLPP3
   Evidence: PMID 14977409, 17466261

1069. HMR_6516
   hydrogen-cyanide [cytosol] <-> hydrogen-cyanide [extracellular]

1070. HMR_7109
   benzo[a]pyrene [extracellular] -> benzo[a]pyrene [cytosol]

1071. HMR_7111
   naphthalene [extracellular] -> naphthalene [cytosol]

1072. HMR_7113
   aflatoxin B1 [extracellular] -> aflatoxin B1 [cytosol]

1073. HMR_7115
   trichloroethene [extracellular] -> trichloroethene [cytosol]

1074. HMR_7117
   bromobenzene [extracellular] -> bromobenzene [cytosol]

1075. HMR_7119
   7,12-dimethylbenz[a]anthracene [extracellular] -> 7,12-dimethylbenz[a]anthracene [cytosol]

1076. HMR_7121
   4-(n-nitrosomethylamino)-1-(3-pyridyl)-1-butanone [extracellular] -> 4-(n-nitrosomethylamino)-1-(3-pyridyl)-1-butanone [cytosol]

1077. HMR_7123
   1-nitronaphthalene [extracellular] -> 1-nitronaphthalene [cytosol]

1078. HMR_7125
   1,1-dichloroethylene [extracellular] -> 1,1-dichloroethylene [cytosol]

1079. HMR_7127
   1,2-dibromoethane [extracellular] -> 1,2-dibromoethane [cytosol]

1080. HMR_7499
   chondroitin sulfate A (GalNAc4S-GlcA) proteoglycan [Golgi apparatus] -> chondroitin sulfate A (GalNAc4S-GlcA) proteoglycan [extracellular]
   Genes: SLC29A2

1081. HMR_7500
   chondroitin sulfate A (GalNAc4S-GlcA) proteoglycan [extracellular] -> chondroitin sulfate A (GalNAc4S-GlcA) proteoglycan [lysosome]

1082. HMR_7568, EC 2.4.1.212
   UDP-glucuronate [cytosol] + UDP-N-acetylglucosamine [cytosol] -> hyaluronan biosynthesis, precursor 1 [extracellular] + 2 UDP [cytosol]
   Genes: HAS3 or HAS2

1083. HMR_7569, EC 2.4.1.212
   hyaluronan biosynthesis, precursor 1 [extracellular] + UDP-glucuronate [cytosol] + UDP-N-acetylglucosamine [cytosol] -> hyaluronate [extracellular] + 2 UDP [cytosol]
   Genes: HAS3 or HAS2

1084. HMR_7570
   hyaluronate [extracellular] -> hyaluronate [lysosome]

1085. HMR_7633
   2 ATP [cytosol] + 2 H2O [cytosol] + 3 histamine [cytosol] -> 2 ADP [cytosol] + 3 histamine [extracellular] + 2 Pi [cytosol]
   Genes: SLC18A2

1086. HMR_7634
   3 5-hydroxy-L-tryptophan [cytosol] + 2 ATP [cytosol] + 2 H2O [cytosol] -> 3 5-hydroxy-L-tryptophan [extracellular] + 2 ADP [cytosol] + 2 Pi [cytosol]
   Genes: SLC18A2

1087. HMR_7635
   3 adrenaline [cytosol] + 2 ATP [cytosol] + 2 H2O [cytosol] -> 2 ADP [cytosol] + 3 adrenaline [extracellular] + 2 Pi [cytosol]
   Genes: SLC18A2

1088. HMR_9192
   adrenaline [cytosol] <-> adrenaline [extracellular]
   Genes: SLC29A4

1089. HMR_7645
   D-alanine [extracellular] + H+ [extracellular] -> D-alanine [cytosol] + H+ [cytosol]
   Genes: SLC36A1

1090. HMR_7646
   D-alanine [cytosol] -> D-alanine [peroxisome]
   Genes: SLC36A1

1091. HMR_7667
   ATP [cytosol] + biotin [extracellular] + H2O [cytosol] + 2 Na+ [extracellular] -> ADP [cytosol] + biotin [cytosol] + 2 Na+ [cytosol] + Pi [cytosol]
   Genes: SLC5A6

1092. HMR_7690
   PNP [cytosol] <-> PNP [extracellular]

1093. HMR_7691
   ATP [cytosol] + cAMP [cytosol] + H2O [cytosol] -> ADP [cytosol] + cAMP [extracellular] + Pi [cytosol]
   Genes: ABCC5 or ABCC4

1094. HMR_7692
   ATP [cytosol] + cGMP [cytosol] + H2O [cytosol] -> ADP [cytosol] + cGMP [extracellular] + Pi [cytosol]
   Genes: ABCC5 or ABCC4

1095. HMR_7735
   heme [cytosol] <-> heme [extracellular]
   Genes: SLC46A1
   Evidence: PMID 17129779

1096. HMR_7896
   ethanolamine [cytosol] <-> ethanolamine [extracellular]

1097. HMR 7898
   ITP [cytosol] <-> ITP [extracellular]

1098. HMR 7900
   dITP [cytosol] <-> dITP [extracellular]

1099. HMR_7904
   Na+ [extracellular] + selenate [extracellular] -> Na+ [cytosol] + selenate [cytosol]
   Genes: SLC13A1

1100. HMR_7964
   ATP [cytosol] + estrone-glucuronide [cytosol] + H2O [cytosol] -> ADP [cytosol] + estrone-glucuronide [extracellular] + Pi [cytosol]
   Genes: ABCC3

1101. HMR_7967
   androsterone-glucuronide [cytosol] + ATP [cytosol] + H2O [cytosol] -> ADP [cytosol] + androsterone-glucuronide [extracellular] + Pi [cytosol]
   Genes: ABCC1

1102. HMR_7982
   ATP [cytosol] + etiocholan-3alpha-ol-17-one 3-glucuronide [cytosol] + H2O [cytosol] -> ADP [cytosol] + etiocholan-3alpha-ol-17-one 3-glucuronide [extracellular] + Pi [cytosol]
   Genes: ABCC1

1103. HMR_7986
   16-glucuronide-estriol [cytosol] + ATP [cytosol] + H2O [cytosol] -> 16-glucuronide-estriol [extracellular] + ADP [cytosol] + Pi [cytosol]
   Genes: ABCC1

1104. HMR_7990
   5alpha-dihydrotestosterone-glucuronide [cytosol] + ATP [cytosol] + H2O [cytosol] -> 5alpha-dihydrotestosterone-glucuronide [extracellular] + ADP [cytosol] + Pi [cytosol]
   Genes: ABCC1

1105. HMR_7994
   vitamin D2 [cytosol] <-> vitamin D2 [extracellular]

1106. HMR_8214
   digalactosylceramidesulfate [cytosol] <-> digalactosylceramidesulfate [extracellular]

1107. HMR_8225
   acetyl-CoA [cytosol] <-> acetyl-CoA [Golgi apparatus]
   Genes: SLC33A1

1108. HMR_8340
   L-arabinose [cytosol] <-> L-arabinose [extracellular]

1109. HMR_8354
   4-aminobutyrate [extracellular] + H+ [extracellular] -> 4-aminobutyrate [cytosol] + H+ [cytosol]
   Genes: SLC36A1

1110. HMR_8364
   acetone [extracellular] + H+ [extracellular] -> acetone [cytosol] + H+ [cytosol]
   Genes: SLC16A7 or SLC16A3

1111. HMR 8374
   chitin-component [cytosol] <-> chitin-component [extracellular]

1112. HMR 8567
   maltodecaose [cytosol] <-> maltodecaose [extracellular]

1113. HMR_8586
   maltose [cytosol] <-> maltose [extracellular]
   Genes: SLC2A3

1114. HMR_8612
   aquacob(III)alamin [extracellular] -> aquacob(III)alamin [cytosol]

1115. HMR_8636
   cytosine [cytosol] <-> cytosine [extracellular]
   Genes: SLC29A2

1116. HMR_8760
   D-tagatose [extracellular] -> D-tagatose [cytosol]

1117. HMR_8846
   dehydroascorbic acid [cytosol] <-> dehydroascorbic acid [extracellular]
   Genes: SLC2A3 or SLC2A1

1118. HMR_8850
   ATP [cytosol] + H2O [cytosol] + testosterone glucuronide [cytosol] -> ADP [cytosol] + Pi [cytosol] + testosterone glucuronide [extracellular]
   Genes: ABCC1

1119. HMR_8865
   16-hydroxyhexadecanoic acid [cytosol] <-> 16-hydroxyhexadecanoic acid [extracellular]

1120. HMR_8867
   D-xylose [cytosol] <-> D-xylose [extracellular]
   Genes: SLC2A3

1121. HMR_8901
   GQ1b [cytosol] <-> GQ1b [extracellular]

1122. HMR_8925
   Na+ [extracellular] + NH3 [cytosol] -> Na+ [cytosol] + NH3 [extracellular]
   Genes: SLC9A1

1123. HMR_8929
   D-proline [extracellular] + H+ [extracellular] -> D-proline [cytosol] + H+ [cytosol]
   Genes: SLC36A1

1124. HMR_8930
   ATP [cytosol] + H2O [cytosol] + 2 Na+ [extracellular] + pantothenate [extracellular] -> ADP [cytosol] + 2 Na+ [cytosol] + pantothenate [cytosol] + Pi [cytosol]
   Genes: SLC5A6

1125. HMR_8931
   progesterone [cytosol] <-> progesterone [extracellular]

1126. HMR_9173
   XTP [cytosol] <-> XTP [extracellular]

1127. HMR 9178
   etiocholanolone [cytosol] <-> etiocholanolone [extracellular]

1128. HMR_9183
   ADP-glucose [cytosol] <-> ADP-glucose [extracellular]

1129. HMR 9184
   ADP-mannose [cytosol] <-> ADP-mannose [extracellular]

1130. HMR 9185
   D-ribulose [cytosol] <-> D-ribulose [extracellular]

1131. HMR 9188
   hyodeoxycholate [cytosol] <-> hyodeoxycholate [extracellular]

1132. HMR_9607
   2 Na+ [extracellular] + pantothenate [extracellular] -> 2 Na+ [cytosol] + pantothenate [cytosol]
   Genes: SLC5A6

1133. HMR 9608
   lipoic acid [extracellular] + 2 Na+ [extracellular] -> lipoic acid [cytosol] + 2 Na+ [cytosol]
   Genes: SLC5A6

1134. HMR 9609
   biotin [extracellular] + 2 Na+ [extracellular] -> biotin [cytosol] + 2 Na+ [cytosol]
   Genes: SLC5A6

1135. HMR 9619
   creatinine [extracellular] + H+ [extracellular] -> creatinine [cytosol] + H+ [cytosol]
   Genes: SLC47A1

1136. HMR 9639
   alloxan [cytosol] <-> alloxan [extracellular]

1137. HMR_4312
   D-glucitol [cytosol] <-> D-glucitol [extracellular]
   Genes: ARCN1 or COPE or COPA or COPB1 or COPG2 or COPG1 or COPB2

1138. HMR_0169
   hexanoyl-CoA [cytosol] <-> hexanoyl-CoA [mitochondria]
   Genes: DBI

1139. HMR_0578
   acyl-CoA-CL pool [cytosol] -> acyl-CoA-CL pool [mitochondria]
   Evidence: PMID 1550861

1140. HMR 0962
   5(S)-HPETE [cytosol] <-> 5(S)-HPETE [mitochondria]

1141. HMR_1187
   5-oxo-(6E)-12-epi-LTB4 [cytosol] <-> 5-oxo-(6E)-12-epi-LTB4 [mitochondria]

1142. HMR 1243
   20-COOH-10,11-dihydro-LTB4 [cytosol] <-> 20-COOH-10,11-dihydro-LTB4 [mitochondria]

1143. HMR_2116
   vitamin D3 [cytosol] + H+ [inner mitochondria] -> H+ [mitochondria] + vitamin D3 [mitochondria]
   Genes: FOSL1

1144. HMR_3762
   2-methyl-3-oxopropanoate [cytosol] <-> 2-methyl-3-oxopropanoate [mitochondria]

1145. HMR_3818
   L-glutamate 5-semialdehyde [cytosol] <-> L-glutamate 5-semialdehyde [mitochondria]

1146. HMR 4266
   nicotinamide D-ribonucleotide [cytosol] <-> nicotinamide D-ribonucleotide [mitochondria]

1147. HMR_4720
   pantetheine [cytosol] <-> pantetheine [mitochondria]

1148. HMR_4729
   N-pantothenoylcysteine [cytosol] <-> N-pantothenoylcysteine [mitochondria]

1149. HMR_4743
   5-aminolevulinate [cytosol] <-> 5-aminolevulinate [mitochondria]

1150. HMR_4754
   protoporphyrinogen IX [cytosol] -> protoporphyrinogen IX [mitochondria]
   Genes: ABCB6

1151. HMR 4756
   protoporphyrin [cytosol] <-> protoporphyrin [mitochondria]
   Genes: ABCB6

1152. HMR_4760
   heme [cytosol] <-> heme [mitochondria]
   Genes: ABCB6
   Evidence: PMID 17785948

1153. HMR_4843
   GDP [cytosol] + GTP [mitochondria] <-> GDP [mitochondria] + GTP [cytosol]
   Genes: ALDH3A1 or ALDH1A3
   Evidence: PMID 11078702

1154. HMR_4914
   CoA [cytosol] <-> CoA [mitochondria]
   Genes: SLC25A16
   Evidence: PMID 14598172

1155. HMR_4979
   thymine [cytosol] -> thymine [mitochondria]
   Evidence: PMID 12838422, 168203, 3728675, 8438778, 12006583, 14747464, 16595656, 17187757, 17279066, 6778226, 7479738, 7419607, 1260500

1156. HMR_4997
   deoxyguanosine [cytosol] -> deoxyguanosine [mitochondria]
   Genes: SLC29A1 or SLC29A2
   Evidence: PMID 12006583, 16595656, 17187757, 3566277

1157. HMR_5033
   thymidine [cytosol] <-> thymidine [mitochondria]
   Genes: SLC29A1
   Evidence: PMID 12838422, 12006583, 14747464, 16595656, 17187757, 17279066, 7479738

1158. HMR_5036
   guanosine [mitochondria] -> guanosine [cytosol]
   Genes: SLC29A1
   Evidence: PMID 12838422, 12006583, 14747464, 16595656, 17187757, 17279066, 7479738

1159. HMR_5037
   guanosine [cytosol] <-> guanosine [extracellular]
   Genes: SLC29A1 or SLC29A2
   Evidence: PMID 12838422, 12006583, 14747464, 16595656, 17187757, 17279066, 7479738

1160. HMR_7729
   guanosine [cytosol] <-> guanosine [lysosome]
   Genes: SLC29A3

1161. HMR_5043
   Pi [cytosol] + H+ [inner mitochondria] -> H+ [mitochondria] + Pi [mitochondria]
   Genes: SLC25A3
   Evidence: PMID 14598172, 18406340, 2670944, 8132483

1162. HMR_5222
   mitoApo-[ACP] [cytosol] -> mitoApo-[ACP] [mitochondria]

1163. HMR_5227
   apocytochrome-C [cytosol] <-> apocytochrome-C [mitochondria]

1164. HMR_6328
   ADP [cytosol] + ATP [mitochondria] <-> ADP [mitochondria] + ATP [cytosol]
   Genes: SLC25A5 or SLC25A4 or ENSG00000169100
   Evidence: PMID 1459, 18406340, 8132483, 14598172

1165. HMR_6338
   ATP [mitochondria] + dATP [cytosol] -> ATP [cytosol] + dATP [mitochondria]
   Genes: SLC25A19
   Evidence: PMID 14598172

1166. HMR_6339
   ATP [mitochondria] + dGTP [cytosol] -> ATP [cytosol] + dGTP [mitochondria]
   Genes: SLC25A19
   Evidence: PMID 14598172

1167. HMR_6340
   ATP [mitochondria] + dUTP [cytosol] -> ATP [cytosol] + dUTP [mitochondria]
   Genes: SLC25A19
   Evidence: PMID 14598172

1168. HMR_6341
   ADP [mitochondria] + dATP [cytosol] -> ADP [cytosol] + dATP [mitochondria]
   Genes: SLC25A19
   Evidence: PMID 14598172

1169. HMR_6342
   ADP [mitochondria] + dGTP [cytosol] -> ADP [cytosol] + dGTP [mitochondria]
   Genes: SLC25A19
   Evidence: PMID 14598172

1170. HMR_6343
   ADP [mitochondria] + dUTP [cytosol] -> ADP [cytosol] + dUTP [mitochondria]
   Genes: SLC25A19
   Evidence: PMID 14598172

1171. HMR_6389
   Pi [mitochondria] + sn-glycerol-3-phosphate [cytosol] -> Pi [cytosol] + sn-glycerol-3-phosphate [mitochondria]
   Genes: SLC37A1
   Evidence: PMID 12811562

1172. HMR_6431
   13-carboxy-alpha-tocotrienol [cytosol] -> 13-carboxy-alpha-tocotrienol [mitochondria]

1173. HMR_6438
   3-carboxy-alpha-chromanol [cytosol] <-> 3-carboxy-alpha-chromanol [mitochondria]

1174. HMR_6446
   13-carboxy-gamma-tocotrienol [cytosol] -> 13-carboxy-gamma-tocotrienol [mitochondria]

1175. HMR_6454
   gamma-carboxyethyl-hydroxychroman [mitochondria] -> gamma-carboxyethyl-hydroxychroman [cytosol]

1176. HMR_6469
   13-carboxy-gamma-tocopherol [cytosol] -> 13-carboxy-gamma-tocopherol [mitochondria]

1177. HMR_6481
   13-carboxy-alpha-tocopherol [cytosol] -> 13-carboxy-alpha-tocopherol [mitochondria]

1178. HMR_6902
   all-trans-decaprenyl-diphosphate [cytosol] <-> all-trans-decaprenyl-diphosphate [mitochondria]

1179. HMR_7638
   H+ [inner mitochondria] -> H+ [mitochondria]
   Genes: SLC25A14 or SLC25A27 or UCP3 or UCP2

1180. HMR_7708
   glyoxalate [cytosol] <-> glyoxalate [mitochondria]

1181. HMR_7719
   uridine [cytosol] <-> uridine [mitochondria]
   Genes: SLC29A1

1182. HMR 7757
   succinyl-CoA [cytosol] + H+ [inner mitochondria] -> H+ [mitochondria] + succinyl-CoA [mitochondria]
   Genes: DBI

1183. HMR 7758
   choloyl-CoA [cytosol] + H+ [inner mitochondria] -> choloyl-CoA [mitochondria] + H+ [mitochondria]
   Genes: DBI

1184. HMR_7769
   SAH [cytosol] + SAM [mitochondria] <-> SAH [mitochondria] + SAM [cytosol]
   Genes: SLC25A26
   Evidence: PMID 14674884

1185. HMR_7833
   ATP [mitochondria] + dTTP [cytosol] -> ATP [cytosol] + dTTP [mitochondria]
   Genes: SLC25A19

1186. HMR_7834
   ADP [mitochondria] + dTTP [cytosol] -> ADP [cytosol] + dTTP [mitochondria]
   Genes: SLC25A19

1187. HMR_7845
   ADP [mitochondria] + dCTP [cytosol] -> ADP [cytosol] + dCTP [mitochondria]
   Genes: SLC25A19

1188. HMR_7846
   ATP [mitochondria] + dCTP [cytosol] -> ATP [cytosol] + dCTP [mitochondria]
   Genes: SLC25A19

1189. HMR_7995
   vitamin D2 [cytosol] <-> vitamin D2 [mitochondria]

1190. HMR_8356
   acetaldehyde [cytosol] <-> acetaldehyde [mitochondria]

1191. HMR_8411
   O2- [cytosol] <-> O2- [mitochondria]

1192. HMR_8475
   deoxycytidine [cytosol] <-> deoxycytidine [mitochondria]
   Genes: SLC29A1 or SLC29A2
   Evidence: PMID 12838422, 12006583, 14747464, 16595656, 17187757, 17279066, 7479738

1193. HMR 8505
   lactaldehyde [cytosol] <-> lactaldehyde [mitochondria]

1194. HMR 8510
   (R)-S-lactoylglutathione [cytosol] <-> (R)-S-lactoylglutathione [mitochondria]

1195. HMR_8562
   indole-3-acetaldehyde [cytosol] <-> indole-3-acetaldehyde [mitochondria]

1196. HMR_8614
   cob(II)alamin [cytosol] -> cob(II)alamin [mitochondria]
   Genes: ENSG00000151611

1197. HMR 8776
   hydroxypyruvate [cytosol] <-> hydroxypyruvate [mitochondria]

1198. HMR_8785
   imidazole-4-acetaldehyde [cytosol] <-> imidazole-4-acetaldehyde [mitochondria]

1199. HMR 1104
   leukotriene B4 [cytosol] <-> leukotriene B4 [peroxisome]

1200. HMR_1188
   5-oxo-(6E)-12-epi-LTB4 [cytosol] <-> 5-oxo-(6E)-12-epi-LTB4 [peroxisome]

1201. HMR 1242
   20-COOH-10,11-dihydro-LTB4 [cytosol] <-> 20-COOH-10,11-dihydro-LTB4 [peroxisome]

1202. HMR_1286
   leukotriene E4 [cytosol] -> leukotriene E4 [peroxisome]

1203. HMR_2407
   (6Z,9Z,12Z,15Z,18Z)-tetracosapentaenoyl-CoA [cytosol] <-> (6Z,9Z,12Z,15Z,18Z)-tetracosapentaenoyl-CoA [peroxisome]
   Genes: ABCD1

1204. HMR_2509
   (6Z,9Z,12Z,15Z,18Z,21Z)-tetracosahexaenoyl-CoA [cytosol] <-> (6Z,9Z,12Z,15Z,18Z,21Z)-tetracosahexaenoyl-CoA [peroxisome]
   Genes: ABCD1

1205. HMR_3008
   ATP [cytosol] + H2O [cytosol] + propanoyl-CoA [cytosol] -> ADP [cytosol] + Pi [cytosol] + propanoyl-CoA [peroxisome]
   Genes: IDH3G or ABCD1 or SLC6A8 or SSR4 or SRPK3 or BCAP31 or PLXNB3 or L1CAM
   Evidence: PMID 18619829

1206. HMR_3017
   (13Z)-eicosenoyl-CoA [cytosol] + ATP [cytosol] + H2O [cytosol] -> (13Z)-eicosenoyl-CoA [peroxisome] + ADP [cytosol] + Pi [cytosol]
   Genes: IDH3G or ABCD1 or SLC6A8 or SSR4 or SRPK3 or BCAP31 or PLXNB3 or L1CAM
   Evidence: PMID 18619829

1207. HMR 3018
   tricosanoyl-CoA [cytosol] <-> tricosanoyl-CoA [peroxisome]
   Genes: ABCD1

1208. HMR_3020
   (15Z)-tetracosenoyl-CoA [cytosol] -> (15Z)-tetracosenoyl-CoA [peroxisome]
   Genes: ABCD1

1209. HMR 3021
   12,15,18,21-tetracosatetraenoyl-CoA [cytosol] <-> 12,15,18,21-tetracosatetraenoyl-CoA [peroxisome]
   Genes: ABCD1

1210. HMR_3022
   hexacosanoyl-CoA [cytosol] <-> hexacosanoyl-CoA [peroxisome]
   Genes: ABCD1
   Evidence: PMID 18757502

1211. HMR 3023
   hexacosenoyl-CoA [cytosol] -> hexacosenoyl-CoA [peroxisome]
   Genes: ABCD1

1212. HMR_3024
   (9Z,12Z,15Z,18Z,21Z)-tetracosapentaenoyl-CoA [cytosol] <-> (9Z,12Z,15Z,18Z,21Z)-tetracosapentaenoyl-CoA [peroxisome]
   Genes: ABCD1

1213. HMR_3025
   (9Z,12Z,15Z,18Z)-tetracosatetraenoyl-CoA [cytosol] <-> (9Z,12Z,15Z,18Z)-tetracosatetraenoyl-CoA [peroxisome]
   Genes: ABCD1

1214. HMR_3473
   AMP [peroxisome] + ATP [cytosol] -> AMP [cytosol] + ATP [peroxisome]
   Genes: SLC25A17
   Evidence: PMID 16756494, 9874197, 12445829, 14598172, 18406340, 9759482

1215. HMR_4393
   DHAP [cytosol] <-> DHAP [peroxisome]
   Evidence: PMID 17045662

1216. HMR_4908
   ADP [cytosol] + ATP [peroxisome] <-> ADP [peroxisome] + ATP [cytosol]
   Genes: NME1-NME2 or NME3 or NME4 or NME7 or AK9 or NME6 or NME1 or NME2
   Evidence: PMID 1459, 18406340, 8132483, 14598172

1217. HMR_6928
   spermine [cytosol] <-> spermine [peroxisome]

1218. HMR_7590
   acylglycerone-phosphate [cytosol] <-> acylglycerone-phosphate [peroxisome]

1219. HMR_7596
   alkyl-glycerone-3-phosphate [cytosol] <-> alkyl-glycerone-3-phosphate [peroxisome]

1220. HMR_8414
   O2- [cytosol] <-> O2- [peroxisome]

1221. HMR_8756
   ethanol [cytosol] <-> ethanol [peroxisome]

1222. HMR_4274
   deamido-NAD [cytosol] <-> deamido-NAD [nucleus]

1223. HMR_4277
   NH3 [cytosol] <-> NH3 [nucleus]

1224. HMR_4535
   CMP-N-acetylneuraminate [cytosol] <-> CMP-N-acetylneuraminate [nucleus]
   Genes: SLC35A1

1225. HMR 6617
   thioredoxin [cytosol] <-> thioredoxin [nucleus]

1226. HMR_7653
   5-pp-inspP5 [cytosol] <-> 5-pp-inspP5 [nucleus]

1227. HMR_7664
   biocytin [cytosol] <-> biocytin [nucleus]

1228. HMR_7765
   SAM [cytosol] <-> SAM [nucleus]

1229. HMR_7767
   SAH [cytosol] <-> SAH [nucleus]

1230. HMR_7792
   GTP [cytosol] <-> GTP [nucleus]

1231. HMR_7796
   UTP [cytosol] <-> UTP [nucleus]
   Genes: (NUP160 and NUP133 and NUP37 and NUP98 and NUP107 and NUP43 and NUP85) or NUP50 or NUP188 or NUP93 or NUP88 or NUP155 or NUP153 or NUP214 or NUP210 or NUP42 or NUP54 or NUP58 or RANBP2 or NUP205 or NUP35 or NUP62CL or NUP62 or LENG9

1232. HMR_8024
   [protein]-L-lysine [cytosol] <-> [protein]-L-lysine [nucleus]

1233. HMR_8028
   [protein]-N6,N6,N6-trimethyl-L-lysine [nucleus] -> [protein]-N6,N6,N6-trimethyl-L-lysine [endoplasmic reticulum]

1234. HMR_8082
   cGMP [cytosol] <-> cGMP [nucleus]

1235. HMR_8412
   O2- [cytosol] <-> O2- [nucleus]

1236. HMR 8476
   deoxycytidine [cytosol] <-> deoxycytidine [nucleus]
   Genes: SLC29A1 or SLC29A2
   Evidence: PMID 12838422, 12006583, 14747464, 16595656, 17187757, 17279066, 7479738

1237. HMR_8639
   DNA [cytosol] <-> DNA [nucleus]

1238. HMR_8789
   nicotinamide D-ribonucleotide [cytosol] <-> nicotinamide D-ribonucleotide [nucleus]

1239. HMR_8828
   PI pool [cytosol] <-> PI pool [nucleus]

1240. HMR_8840
   1D-myo-inositol-1,3,4,6-tetrakisphosphate [cytosol] <-> 1D-myo-inositol-1,3,4,6-tetrakisphosphate [nucleus]

1241. HMR_8844
   1D-myo-inositol-bisdiphosphate-tetrakisphosphate [cytosol] <-> 1D-myo-inositol-bisdiphosphate-tetrakisphosphate [nucleus]

1242. HMR_8638
   se-adenosylselenomethionine [cytosol] <-> se-adenosylselenomethionine [nucleus]

1243. HMR 0769
   glucosylceramide pool [cytosol] <-> glucosylceramide pool [lysosome]

1244. HMR 0831
   GM1 [cytosol] <-> GM1 [lysosome]

1245. HMR 0913
   psychosine [cytosol] <-> psychosine [lysosome]

1246. HMR_0929
   PAPS [cytosol] <-> PAPS [lysosome]

1247. HMR_3987
   chitobiose [extracellular] -> chitobiose [lysosome]
   Evidence: PMID 17267599

1248. HMR_4907
   ADP [lysosome] + ATP [cytosol] -> ADP [cytosol] + ATP [lysosome]
   Genes: NME1-NME2 or NME3 or NME4 or NME7 or AK9 or NME6 or NME1 or NME2
   Evidence: PMID 1459, 18406340, 8132483, 14598172

1249. HMR_5047
   Pi [lysosome] -> Pi [cytosol]
   Genes: SLC25A19
   Evidence: PMID 8691743

1250. HMR_5048
   arginine [lysosome] -> arginine [cytosol]
   Genes: SLC36A1
   Evidence: PMID 17466261, 7718542, 10049700, 10072483, 10391915, 10574970, 11004451, 11311135, 11389679, 11557028, 11564694, 11742812, 11827462, 12117417, 12824232, 14574404, 14770310, 7690540, 9751058, 9759917, 12883891, 16288981, 1904693, 4424190, 6432599, 9868191, 15465786, 16082501

1251. HMR_5049
   asparagine [lysosome] -> asparagine [cytosol]
   Genes: SLC36A1
   Evidence: PMID 11452978

1252. HMR_5050
   aspartate [lysosome] -> aspartate [cytosol]
   Genes: SLC36A1

1253. HMR_5051
   cysteine [lysosome] -> cysteine [cytosol]
   Genes: SLC36A1
   Evidence: PMID 911815

1254. HMR_5052
   glutamine [lysosome] -> glutamine [cytosol]
   Genes: SLC36A1
   Evidence: PMID 11311135, 11742806, 15280038, 16785209, 9829974

1255. HMR_5053
   glycine [lysosome] -> glycine [cytosol]
   Genes: SLC36A1
   Evidence: PMID 16171773, 911815

1256. HMR_5054
   histidine [lysosome] -> histidine [cytosol]
   Genes: SLC36A1
   Evidence: PMID 14770310, 11004451, 15465786, 16082501, 17466261, 7718542, 10049700, 10072483, 10391915, 10574970, 11311135, 11389679, 11557028, 11564694, 11742812, 11827462, 12117417, 12824232, 14574404, 7690540, 9751058, 9759917, 12883891, 16288981, 1904693, 4424190, 6432599, 9868191

1257. HMR_5055
   leucine [lysosome] -> leucine [cytosol]
   Genes: SLC36A1
   Evidence: PMID 911815, 12930836, 16288981

1258. HMR_5056
   lysine [lysosome] -> lysine [cytosol]
   Genes: SLC36A1
   Evidence: PMID 17466261, 7718542, 10049700, 10072483, 10391915, 10574970, 11004451, 11311135, 11389679, 11557028, 11564694, 11742812, 11827462, 12117417, 12824232, 14574404, 14770310, 7690540, 9751058, 9759917, 12883891, 16288981, 1904693, 4424190, 6432599, 9868191, 15465786, 16082501

1259. HMR_5057
   methionine [lysosome] -> methionine [cytosol]
   Genes: SLC36A1
   Evidence: PMID 12930836, 16288981, 911815, 10049700, 10574970, 11389679, 11557028, 11564694, 12824232, 14574404

1260. HMR_5058
   phenylalanine [lysosome] -> phenylalanine [cytosol]
   Genes: SLC36A1
   Evidence: PMID 10049700, 10574970, 11389679, 11557028, 11564694, 12824232, 14574404

1261. HMR_5059
   proline [lysosome] -> proline [cytosol]
   Genes: SLC36A1
   Evidence: PMID 11004451, 911815

1262. HMR_5060
   serine [lysosome] -> serine [cytosol]
   Genes: SLC36A1
   Evidence: PMID 11004451, 911815

1263. HMR_5061
   tryptophan [lysosome] -> tryptophan [cytosol]
   Genes: SLC36A1

1264. HMR_5062
   tyrosine [lysosome] -> tyrosine [cytosol]
   Genes: SLC36A1
   Evidence: PMID 12930836, 16288981, 911815, 10049700, 10574970, 11389679, 11557028, 11564694, 12824232, 14574404

1265. HMR_5063
   valine [lysosome] -> valine [cytosol]
   Genes: SLC36A1

1266. HMR_5064
   alanine [lysosome] -> alanine [cytosol]
   Genes: SLC36A1
   Evidence: PMID 4684694, 911815

1267. HMR_5065
   isoleucine [lysosome] -> isoleucine [cytosol]
   Genes: SLC36A1
   Evidence: PMID 11004451, 11078698, 11311135, 11742806, 16785209, 911815

1268. HMR_5066
   threonine [lysosome] -> threonine [cytosol]
   Genes: SLC36A1
   Evidence: PMID 911815

1269. HMR_5067
   glutamate [lysosome] -> glutamate [cytosol]
   Genes: SLC36A1

1270. HMR_5199
   antichymotrypsin [extracellular] -> antichymotrypsin [lysosome]

1271. HMR_5201
   antitrypsin [extracellular] -> antitrypsin [lysosome]
   Evidence: PMID 12023832, 15843442, 2396980, 3578517, 7544533, 9160046

1272. HMR_5224
   STAR [cytosol] -> STAR [lysosome]

1273. HMR_5226
   GM2A [cytosol] -> GM2A [lysosome]

1274. HMR_7196
   H+ [cytosol] + N-acetylneuraminate [cytosol] <-> H+ [lysosome] + N-acetylneuraminate [lysosome]
   Genes: SLC17A5

1275. HMR_7224
   heparan sulfate proteoglycan [extracellular] -> heparan sulfate proteoglycan [lysosome]

1276. HMR_7374
   keratan sulfate I [extracellular] -> keratan sulfate I [lysosome]

1277. HMR_7454
   keratan sulfate II (core 2-linked) [extracellular] -> keratan sulfate II (core 2-linked) [lysosome]

1278. HMR_7483
   keratan sulfate II (core 4-linked) [extracellular] -> keratan sulfate II (core 4-linked) [lysosome]

1279. HMR_7512
   chondroitin sulfate B - dermatan sulfate (IdoA2S-GalNAc4S) proteoglycan [extracellular] -> chondroitin sulfate B - dermatan sulfate (IdoA2S-GalNAc4S) proteoglycan [lysosome]

1280. HMR_7524
   chondroitin sulfate C (GalNAc6S-GlcA) proteoglycan [extracellular] -> chondroitin sulfate C (GalNAc6S-GlcA) proteoglycan [lysosome]

1281. HMR_7540
   chondroitin sulfate D (GlcNAc6S-GlcA2S) proteoglycan [extracellular] -> chondroitin sulfate D (GlcNAc6S-GlcA2S) proteoglycan [lysosome]

1282. HMR_7556
   chondroitin sulfate E (GalNAc4,6diS-GlcA) proteoglycan [extracellular] -> chondroitin sulfate E (GalNAc4,6diS-GlcA) proteoglycan [lysosome]

1283. HMR_7581
   PA6 [extracellular] -> PA6 [lysosome]

1284. HMR_7584
   n2m2nmasn [extracellular] -> n2m2nmasn [lysosome]

1285. HMR 7711
   AMP [cytosol] <-> AMP [lysosome]

1286. HMR_7718
   uridine [cytosol] <-> uridine [lysosome]
   Genes: SLC29A3

1287. HMR 7720
   CMP [cytosol] <-> CMP [lysosome]

1288. HMR_7722
   cytidine [cytosol] <-> cytidine [lysosome]
   Genes: SLC29A3

1289. HMR 7724
   dTMP [cytosol] <-> dTMP [lysosome]

1290. HMR_7726
   thymidine [cytosol] <-> thymidine [lysosome]
   Genes: SLC29A3

1291. HMR_7730
   CoA [cytosol] <-> CoA [lysosome]

1292. HMR_7762
   H2O2 [cytosol] <-> H2O2 [lysosome]

1293. HMR_7799
   ATP [cytosol] + 4 H+ [cytosol] + H2O [cytosol] -> ADP [cytosol] + 4 H+ [lysosome] + Pi [cytosol]
   Genes: ATP6V0A1 or ATP6V1H or ATP6AP1 or ATP6V0A4 or TCIRG1 or ATP6V0B or ATP6V0D2 or ATP6V0D1 or ATP6V0A2 or ATP6V0C

1294. HMR_7924
   10-formyl-THF-glu(7) [cytosol] -> 10-formyl-THF-glu(7) [lysosome]

1295. HMR_8125
   heptaglutamyl-folate(DHF) [cytosol] -> heptaglutamyl-folate(DHF) [lysosome]

1296. HMR_8127
   heptaglutamyl-folate(THF) [cytosol] -> heptaglutamyl-folate(THF) [lysosome]

1297. HMR_8200
   alpha-GalNAc-globoside [cytosol] <-> alpha-GalNAc-globoside [lysosome]

1298. HMR_8208
   sulfatide galactocerebroside [cytosol] <-> sulfatide galactocerebroside [lysosome]

1299. HMR_8216
   digalactosylceramide [cytosol] <-> digalactosylceramide [lysosome]

1300. HMR 8590
   maltotriose [cytosol] <-> maltotriose [lysosome]

1301. HMR_8753
   methanol [cytosol] <-> methanol [lysosome]

1302. HMR_8887
   glucuronate [cytosol] + H+ [cytosol] <-> glucuronate [lysosome] + H+ [lysosome]
   Genes: SLC17A5

1303. HMR_8908
   H+ [cytosol] + L-iduronic acid [cytosol] <-> H+ [lysosome] + L-iduronic acid [lysosome]
   Genes: SLC17A5

1304. HMR_0612
   CDP-diacylglycerol-LD-PI pool [lysosome] -> CDP-diacylglycerol-LD-PI pool [endoplasmic reticulum]

1305. HMR_5251
   PC-LD pool [lysosome] -> PC-LD pool [endoplasmic reticulum]

1306. HMR_0461
   PC-LD pool [cytosol] <-> PC-LD pool [endoplasmic reticulum]
   Genes: PCTP

1307. HMR_5252
   PE-LD pool [lysosome] -> PE-LD pool [endoplasmic reticulum]

1308. HMR_7284
   [protein]-L-asparagine [lysosome] <-> [protein]-L-asparagine [endoplasmic reticulum]

1309. HMR_0731
   ceramide pool [cytosol] -> ceramide pool [Golgi apparatus]
   Genes: CERT1

1310. HMR_0918
   UDP-galactose [cytosol] + UMP [Golgi apparatus] <-> UDP-galactose [Golgi apparatus] + UMP [cytosol]
   Genes: SLC35A3 or SLC35D2 or SLC35B4 or SLC35D2-HSD17B3

1311. HMR 7715
   UMP [cytosol] <-> UMP [lysosome]

1312. HMR_4125
   UDP-xylose [cytosol] + UMP [Golgi apparatus] <-> UDP-xylose [Golgi apparatus] + UMP [cytosol]
   Genes: SLC35B4

1313. HMR_7204
   UDP-glucuronate [cytosol] + UMP [Golgi apparatus] <-> UDP-glucuronate [Golgi apparatus] + UMP [cytosol]

1314. HMR_7433
   UDP-N-acetyl-D-galactosamine [cytosol] + UMP [Golgi apparatus] <-> UDP-N-acetyl-D-galactosamine [Golgi apparatus] + UMP [cytosol]
   Genes: SLC35A2

1315. HMR_7434
   UDP-N-acetylglucosamine [cytosol] + UMP [Golgi apparatus] <-> UDP-N-acetylglucosamine [Golgi apparatus] + UMP [cytosol]
   Genes: SLC35D2 or SLC35D2-HSD17B3

1316. HMR_4880
   UDP-glucuronate [cytosol] + UMP [endoplasmic reticulum] <-> UDP-glucuronate [endoplasmic reticulum] + UMP [cytosol]
   Genes: SLC35D1
   Evidence: PMID 9759482

1317. HMR_4892
   H2O [cytosol] <-> H2O [Golgi apparatus]

1318. HMR_7201
   Xyl-L-Ser-[protein] [endoplasmic reticulum] -> Xyl-L-Ser-[protein] [Golgi apparatus]

1319. HMR_7675
   glucose [cytosol] <-> glucose [Golgi apparatus]
   Genes: SLC2A1

1320. HMR_7693
   CMP [Golgi apparatus] + CMP-N-acetylneuraminate [cytosol] <-> CMP [cytosol] + CMP-N-acetylneuraminate [Golgi apparatus]
   Genes: SLC35A1

1321. HMR_7733
   GDP-L-fucose [cytosol] + GMP [Golgi apparatus] <-> GDP-L-fucose [Golgi apparatus] + GMP [cytosol]
   Genes: SLC35C1

1322. HMR 7727
   GMP [cytosol] <-> GMP [lysosome]

1323. HMR_7740
   PAPS [cytosol] <-> PAPS [Golgi apparatus]
   Genes: SLC35B2

1324. HMR_7743
   GDP [cytosol] + H+ [cytosol] <-> GDP [Golgi apparatus] + H+ [Golgi apparatus]
   Genes: KPNA6 or XPO7 or XPO6

1325. HMR 8084
   cGMP [cytosol] <-> cGMP [Golgi apparatus]

1326. HMR 8086
   cAMP [cytosol] <-> cAMP [Golgi apparatus]

1327. HMR_8146
   glucosylceramide pool [cytosol] <-> glucosylceramide pool [Golgi apparatus]
   Genes: CERT1

1328. HMR_8199
   alpha-GalNAc-globoside [cytosol] <-> alpha-GalNAc-globoside [Golgi apparatus]

1329. HMR_8207
   sulfatide galactocerebroside [cytosol] <-> sulfatide galactocerebroside [Golgi apparatus]

1330. HMR_8793
   PAP [Golgi apparatus] -> PAP [cytosol]

1331. HMR_8834
   Pi [Golgi apparatus] -> Pi [cytosol]

1332. HMR_8920
   mannose [Golgi apparatus] -> mannose [cytosol]

1333. HMR_4973
   mannose [cytosol] <-> mannose [extracellular]
   Genes: SLC2A3 or SLC2A1
   Evidence: PMID 12750891

1334. HMR 7432
   [protein]-L-serine [Golgi apparatus] <-> [protein]-L-serine [lysosome]

1335. HMR 7198
   [protein]-L-serine [lysosome] <-> [protein]-L-serine [endoplasmic reticulum]

1336. HMR_7307
   (alpha-D-mannosyl)8-beta-D-mannosyl-diacetylchitobiosyl-L-asparagine (protein) [endoplasmic reticulum] -> (alpha-D-mannosyl)8-beta-D-mannosyl-diacetylchitobiosyl-L-asparagine (protein) [Golgi apparatus]

1337. HMR 0020
   cholesterol-ester pool [cytosol] <-> cholesterol-ester pool [endoplasmic reticulum]